A KEGG organism pathway
Organism: Stenotrophomonas sp. WZN-1 (Prokaryotes > Bacteria > other Gammaproteobacteria > Stenotrophomonas)
Genes are placed on KEGG's reference pathway by orthology. The organism may not use every step.

Interactions and regulation (reference wiring, genes placed by orthology):
* Key: -> activation, -| inhibition, => induced expression, =| repressed expression, --- binding, -+- dissociation, ..> indirect effect, -/- lost interaction, ... state change.
* ptsP -> CCR98_05110 [ptsH] (phosphorylation)
* CCR98_05110 [ptsH] -> CCR98_05115 [manXa] (phosphorylation)
* CCR98_05115 [manXa] is linked to D-Mannose 6-phosphate (relation type not given)
* D-Mannose is linked to CCR98_05115 [manXa] (relation type not given)
* Nitrogen is linked to CCR98_05130 [ptsN] (relation type not given)

Genes:
* ptsP (CCR98_05105): phosphoenolpyruvate--protein phosphotransferase [K08483; EC 2.7.3.9]
* CCR98_05110: HPr family phosphocarrier protein [K02784]
* CCR98_05115: PTS fructose IIA subunit family protein [K02793; EC 2.7.1.191]
* CCR98_05130: PTS fructose transporter subunit IIA [K02806; EC 2.7.1.-]

The pathway described above: Phosphotransferase system (PTS) - Stenotrophomonas sp. WZN-1
KEGG pathway sten02060
Class: Environmental Information Processing > Membrane transport
